AGORA2 Bacteroides nordii CL02T12C05: genome-scale metabolic model of Bacteroides nordii CL02T12C05 (version 2.01)
AGORA2 reconstructs the metabolism of human-associated microbes: drafts from KBase/ModelSEED refined with the DEMETER pipeline (Heinken et al. 2023, PMID 36658342).

The model has 1400 reactions, 1273 metabolites and 851 genes. Metabolites by compartment: cytosol 1025, extracellular space 124, periplasm 124.

Subsystems (reactions, genes):
- Transport, periplasmatic: 244, 0
- Exchange/demand reaction: 141, 100
- Glycerophospholipid metabolism: 127, 23
- Fatty acid synthesis: 113, 18
- Nucleotide interconversion: 67, 40
- Folate metabolism: 33, 30
- Cell wall biosynthesis: 32, 27
- Lipopolysaccharide biosynthesis: 30, 15
- Valine, leucine, and isoleucine metabolism: 27, 17
- Glycolysis/gluconeogenesis: 27, 41
- Pyrimidine synthesis: 23, 18
- Arginine and proline metabolism: 21, 23
- Glycine, serine, alanine, and threonine metabolism: 21, 24
- NAD metabolism: 19, 16
- Pentose phosphate pathway: 19, 23
- Citric acid cycle: 18, 20
- Peptide metabolism: 18, 4
- Biotin metabolism: 17, 9
- Fructose and mannose metabolism: 17, 23
- Pyruvate metabolism: 16, 18
- Starch and sucrose metabolism: 16, 40
- Pentose and glucuronate interconversions: 15, 25
- Aminosugar metabolism: 15, 42
- Methionine and cysteine metabolism: 15, 23
- Histidine metabolism: 15, 15
- Reactions with no subsystem: 15, 5
- Vitamin B6 metabolism: 14, 14
- Ubiquinone and other terpenoid-quinone biosynthesis: 14, 13
- Vitamin B2 metabolism: 14, 13
- CoA synthesis: 12, 13
- Purine synthesis: 12, 13
- Thiamine metabolism: 12, 15
- Pyrimidine catabolism: 12, 11
- Purine catabolism: 11, 10
- Drug metabolism: 11, 4
- Phenylalanine metabolism: 11, 18
- Propanoate metabolism: 10, 15
- Alanine and aspartate metabolism: 10, 18
- Tryptophan metabolism: 10, 12
- Terpenoid backbone biosynthesis: 10, 7
- Lysine metabolism: 9, 8
- Glutamate metabolism: 9, 18
- Urea cycle: 8, 9
- Vitamin B12 metabolism: 7, 3
- Tyrosine metabolism: 6, 12
- Fatty acid oxidation: 6, 6
- Galactose metabolism: 6, 28
- Glyoxylate and dicarboxylate metabolism: 6, 8
- Plant polysaccharide degradation: 5, 9
- Nucleotide salvage pathway: 4, 3
- Inositol phosphate metabolism: 4, 2
- Unassigned: 4, 8
- Butanoate metabolism: 3, 5
- Cholesterol metabolism: 3, 3
- Bile acid metabolism: 3, 0
- Others: 3, 3
- ROS detoxification: 3, 8
- Ascorbate and aldarate metabolism: 2, 4
- Aminobenzoate degradation: 2, 5
- Beta-alanine metabolism: 2, 2
- Nucleotide sugar metabolism: 2, 6
- Miscellaneous: 2, 2
- Squalene and cholesterol synthesis: 2, 3
- Sulfur metabolism: 2, 3
- Methane metabolism: 1, 1
- Glutathione metabolism: 1, 4
- Benzoate degradation: 1, 1
- Heparan sulfate degradation: 1, 5
- tRNA Charging: 1, 1
- Tetrahydrobiopterin metabolism: 1, 1
- Taurine and hypotaurine metabolism: 1, 1
- O-glycan degradation: 1, 13
- Vitamin A metabolism: 1, 1
- Lipoate metabolism: 1, 1
- Carbon fixation in photosynthetic organisms: 1, 3
- Steroid metabolism: 1, 2
- Bile acid synthesis: 1, 1

Biomass reaction biomass274: 0.0030965 10-Formyltetrahydrofolate + 0.0030965 2-Demethylmenaquinone 8 + 0.0030965 5-Methyltetrahydrofolate + 0.0030965 acyl carrier protein + 0.025011 Peptidoglycan polymer (n subunits) + 0.0030965 Adenosylcobalamin + 0.42793 L-alanine + 0.0030965 S-Adenosyl-L-methionine + 0.2467 L-arginine + 0.20083 L-asparagine + 0.20083 L-aspartate + 40.1102 ATP + 0.0030965 calcium(2+) + 0.0030965 Chloride + 0.010648 cardiolipin (tetraoctadecanoyl, n-C18:0) + 0.010648 cardiolipin (14-methyl-hexadecanoyl, anteiso-C17) + 0.010648 cardiolipin (15-methyl-hexadecanoyl, iso-C17) + 0.0030965 Coenzyme A + 0.0030965 Co2+ + 0.025011 core oligosaccharide lipid A + 0.084104 CTP + 0.0030965 Cu2+ + 0.076146 L-cysteine + 0.018961 dATP + 0.013084 dCTP + 0.013084 dGTP + DNA replication + 0.02504 dTDP-L-rhamnose + 0.018961 dTTP + 0.0030965 Flavin adenine dinucleotide oxidized + 0.0030965 Fe2+ + 0.0030965 Fe3+ + 0.21909 L-glutamine + 0.21909 L-glutamate + 0.50987 Glycine + 0.0030965 Reduced glutathione + 0.13541 GTP + 35.5403 Water + 0.079264 L-histidine + 0.2418 L-isoleucine + 0.0030965 potassium + 0.02504 KDO(2)-lipid IV(A) with laurate + 0.37539 L-leucine + 0.28544 L-lysine + 0.1278 L-methionine + 0.0030965 magnesium + 0.0030965 Mn2+ + 0.0030965 Menaquinone 8 + 0.0030965 Nicotinamide adenine dinucleotide + 0.0030965 Nicotinamide adenine dinucleotide phosphate + 0.010648 phosphatidylethanolamine (dioctadecanoyl, n-C18:0) + 0.010648 Phosphatidylethanolamine (14-methyl-hexadecanoyl, anteiso-C17) + 0.010648 Phosphatidylethanolamine (15-methyl-hexadecanoyl, iso-C17) + 0.010648 Phosphatidylglycerol (dioctadecanoyl, n-C18:0) + 0.010648 Phosphatidylglycerol (14-methyl-hexadecanoyl, anteiso-C17) + 0.010648 Phosphatidylglycerol (15-methyl-hexadecanoyl, iso-C17) + 0.15452 L-phenylalanine + 0.0030965 Protoheme + 0.18435 L-proline + Protein biosynthesis + 0.0030965 Putrescine + 0.0030965 Pyridoxal 5-phosphate + 0.0030965 Ubiquinone-8 + 0.0030965 Riboflavin + RNA transcription + 0.17946 L-serine + 0.0030965 Siroheme + 0.0030965 sulfate + 0.0030965 Spermidine + 0.0030965 5,6,7,8-Tetrahydrofolate + 0.0030965 Thiamine diphosphate + 0.21107 L-threonine + 0.047202 L-tryptophan + 0.12068 L-tyrosine + 0.025011 Undecaprenyl diphosphate + 0.090832 UTP + 0.35223 L-valine + 0.0030965 Zinc => 0.025011 Peptidoglycan polymer (n-1 subunits) + 40 ADP + 0.0030965 apoprotein + Produced biomass + 0.0030965 Cobinamide + 0.0030965 5,6-Dimethylbenzimidazole + 40 proton + 39.9969 hydrogenphosphate + 0.48461 Diphosphate